One subsystem of AGORA2 Enterococcus faecalis SF100, a genome-scale metabolic model of Enterococcus faecalis SF100, version 2.01: 11 reactions and 9 genes.

1. D-Fructose 1-Phosphate D-Glyceraldehyde-3-Phosphate-Lyase, EC 4.1.2.13
   D-Fructose 1-phosphate ⇌ Dihydroxyacetone phosphate + D-Glyceraldehyde  (cytosol)
   Genes: UKY_RS10225

2. Rhamnulose-1-phosphate aldolase, EC 4.1.2.19
   L-Rhamnulose 1-phosphate ⇌ Dihydroxyacetone phosphate + (S)-lactaldehyde  (cytosol)
   Genes: UKY_RS06730

3. Hexokinase (D-Mannose:ATP), EC 2.7.1.1, 2.7.1.7
   ATP + D-Mannose → ADP + H+ + D-Mannose 6-phosphate  (cytosol)

4. Mannose-6-Phosphate Isomerase, EC 5.3.1.8
   D-Mannose 6-phosphate ⇌ D-Fructose 6-phosphate  (cytosol)
   Genes: UKY_RS16310

5. mannitol-1-phosphate 5-dehydrogenase, EC 1.1.1.17
   D-Mannitol 1-phosphate + NAD+ ⇌ D-Fructose 6-phosphate + H+ + NADH  (cytosol)
   Genes: UKY_RS06625

6. sorbitol-6-phosphate dehydrogenase, EC 1.1.1.140
   NAD+ + D-Sorbitol 6-phosphate ⇌ D-Fructose 6-phosphate + H+ + NADH  (cytosol)
   Genes: UKY_RS04900

7. Phosphomannomutase, EC 5.4.2.8
   D-Mannose 1-phosphate ⇌ D-Mannose 6-phosphate  (cytosol)
   Genes: UKY_RS15690

8. L-rhamnose isomerase, EC 5.3.1.14
   L-Rhamnose ⇌ L-Rhamnulose  (cytosol)
   Genes: UKY_RS06725

9. rhamnulokinase, EC 2.7.1.5
   ATP + L-Rhamnulose → ADP + H+ + L-Rhamnulose 1-phosphate  (cytosol)
   Genes: UKY_RS06720

10. xylose isomerase, EC 5.3.1.5
   D-glucose ⇌ D-Fructose  (cytosol)
   Genes: UKY_RS07220

11. Hexokinase (D-Fructose:ATP), EC 2.7.1.1, 2.7.1.4
   ATP + D-Fructose → ADP + D-Fructose 6-phosphate + H+  (cytosol)

Subsystem: Fructose and mannose metabolism